Xylella fastidiosa 9a5c SEED model (ModelSEED/ProjectNotebooks): Pyruvate metabolism I: anaplerotic reactions, PEP
Organism: Xylella fastidiosa 9a5c
3 reactions and 3 genes.

- NADP + L-Malate → NADPH + CO2 + Pyruvate in the cytosol. (S)-Malate:NADP+ oxidoreductase(oxaloacetate-decarboxylating) (EC 1.1.1.38), encoded by peg.974.
- ATP + Pyruvate ⇌ ADP + Phosphoenolpyruvate in the cytosol. ATP:pyruvate O2-phosphotransferase (EC 2.7.1.40), encoded by peg.821.
- H2O + ATP + Pyruvate → Phosphate + AMP + Phosphoenolpyruvate + H+ in the cytosol. ATP:pyruvate,water phosphotransferase (EC 2.7.9.2), encoded by peg.1255.